Ketogluconate Metabolism (SMP0462990)

Organism: Yersinia pseudotuberculosis PB1/+
Category: Metabolite Pathway / Metabolic
Propagated by homology from SMP0002017

Description:
The ketogluconate metabolism starts with the degradation of 2,5-didehydro-D-gluconate either through a NADPH dependent 2,5-diketo-D-gluconate reductase resulting in the release of a NADP and 5-dehydro-D-gluconate or through a NADPH dependent 2,5-diketo-D-gluconate reductase protein complex resulting in the release of a NADP and a 2-keto-L-gulonate. The 2-keto-L-gulonate interacts with a NADPH 2-keto-L-gulonate reductase resulting in a NADP and a L-idonate. The L-idonate interacts with a NADP L-idonate 5-dehydrogenase resulting in the release of hydrogen ion, a NADPH and a 5-dehydro-D-gluconate. The 5-dehydro-D-gluconate interacts with a NADPH driven 5-keto-D-gluconate 5-reductase resulting in the release of a NADP and a D-gluconate. The other way to produce D-gluconate is by having 2,5-Didehydro-D-gluconate interacting with a NADPH and hydrogen ion resulting in the release of a NADP and a 2-keto-D-gluconate which then interact with NADPH a 2-keto-D-gluconate reductase resulting in a NADP and a D-gluconate The D-gluconate is phosphorylated by an ATP driven D-gluconate kinase resulting in a ADP, a hydrogen ion and a D-gluconate 6-phosphate. This compound can either join the Entner-Doudoroff pathway or be metabolized by a NADP dependent 6-phosphogluconate dehydrogenase resulting in a NADPH, a carbon dioxide and a D-ribulose 5-phosphate. The Entner-doudoroff pathway is dehydrated by a phosphogluconate dehydratase resulting in a water molecule and a 2-dehydro-3-deoxy-D-gluconate 6-phosphate. This compound then interacts with a 2-keto-3-deoxygluconate 6-phosphate aldolase resulting in a D-glyceraldehyde 3-phosphate and a pyruvic acid. The d-glyceraldehyde 3-phosphate is incorporated into a glycolysis while the pyruvic acid is decarboxylated into acetyl CoA